Hexuronide and Hexuronate Degradation (SMP0434931)

Organism: Escherichia coli K-12
Category: Metabolite Pathway / Metabolic
Propagated by homology from SMP0000854

Description:
Beta-D-glucuronosides, D-glucuronate and D-fructuronate can be used as a source of carbon for E.coli. They are imported into E.coli's periplasmic space by membrane-associated protein (UidC/gusC), and are further imported into cytoplasm by hydrogen symporter. Beta-glucuronides undergoes hydrolysis by beta-D-glucuronidase to form D-glucuronate. D-glucuronate is isomerized by D-glucuronate isomerase to form D-fructuronate. D-fructuronate is further reduced to D-mannonate by D-mannonate oxidoreductase. D-mannonate dehydratase dehydrated to yield 2-dehydro-3-deoxy-D-gluconate. At this point, a common enzyme, 2-keto-3-deoxygluconokinase, phosphorylates 2-dehydro-3-deoxy-D-gluconate to yield 2-dehydro-3-deoxy-D-gluconate-6-phosphate. This product is then process by KHG/KDPG aldolase which in turn produces D-Glyceraldehyde 3-phosphate and Pyruvic Acid which then go into their respective sub pathways: glycolysis and pyruvate dehydrogenase. The pathway can also start from 3 other points: a hydrogen ion symporter (gluconate/fructuronate transporter GntP) of D-fructuronate, a hydrogen ion symporter (Hexuronate transporter) of aldehydo-D-galacturonate that spontaneously turns into D-tagaturonate. This compound can also be obtained by the reaction of aldehydo-L-galactonate with a NAD dependent l-galactonate oxidoreductase resulting in the release of NADH, hydrogen ion. Tagaturonate then undergoes an NADH-dependent reduction to D-altronate through an altronate oxidoreductase. D-altronate undergoes dehydration to yield 2-dehydro-3-deoxy-D-gluconate, the third and last point where the reaction can start from a hydrogen symporter of a 2-dehydro-3-deoy-D-gluconate.